yeast-GEM (sys-bio/antimony): genome-scale metabolic model of an organism or community that the file does not name
File yeast-GEM.xml in the GitHub repository sys-bio/antimony.
yeast-GEM: The consensus genome-scale metabolic model of Saccharomyces cerevisiae. Further curations of this model will be tracked in the GitHub repository:https://github.com/SysBioChalmers/yeast-GEM For you use yeast-GEM, please cite the yeast8 paper: Lu, H. et al. A consensus S. cerevisiae metabolic model Yeast8 and its ecosystem for comprehensively probing cellular metabolism. Nature Communications 10, 3586 (2019). https://doi.org/10.1038/s41467-019-11581-3. FROG analysis was performed with the yeastGEM_rich_medium.mat, which is with rich medium setup.

The model has 4058 reactions, 2742 metabolites and 1161 genes. Metabolites by compartment: cytoplasm 855, mitochondrion 337, extracellular 268, endoplasmic reticulum membrane 240, lipid particle 145, mitochondrial membrane 145, endoplasmic reticulum 136, peroxisome 135, cell envelope 121, vacuolar membrane 86, nucleus 80, Golgi membrane 79, Golgi 61, vacuole 54.
The model file names no subsystems; reactions are grouped by the subsystem or pathway that their identifiers have in BiGG, VMH, KEGG or MetaCyc, so a group may be only a fragment of its pathway.

Subsystems (reactions, genes):
- Reactions with no subsystem: 1405, 222
- Transport: 1104, 148
- Exchange and demand reactions: 260, 0
- Transport, extracellular: 133, 100
- Transport, Mitochondrial: 94, 29
- Nucleotide Salvage Pathway: 86, 41
- Cofactor and Prosthetic Group Biosynthesis: 60, 58
- Alternate Carbon Metabolism: 37, 44
- Arginine and proline metabolism: 33, 28
- Transport, Peroxisomal: 33, 3
- tRNA charging: 32, 33
- Tyrosine, Tryptophan, and Phenylalanine Metabolism: 27, 24
- Purine and Pyrimidine Biosynthesis: 26, 25
- Complex Alcohol Metabolism: 23, 15
- Glycolysis / Gluconeogenesis: 23, 40
- Transport, Nuclear: 21, 0
- Valine, leucine, and isoleucine metabolism: 20, 11
- N-Glycan biosynthesis: 20, 17
- Pyruvate metabolism: 19, 30
- Transport, Vacuolar: 19, 11
- Citric Acid Cycle: 18, 26
- Methionine Metabolism: 17, 17
- Fatty Acid Degradation: 16, 3
- Folate Metabolism: 16, 15
- Tryptophan metabolism: 15, 13
- Histidine metabolism: 14, 16
- Threonine and Lysine Metabolism: 14, 14
- Fatty Acid Metabolism: 13, 6
- Transport, Endoplasmic Reticular: 13, 3
- Sphingolipid metabolism: 12, 17
- Pentose phosphate pathway: 11, 14
- Glycine and Serine Metabolism: 11, 14
- Fatty acid oxidation: 11, 5
- Pantothenate and CoA biosynthesis: 10, 9
- Sterol Metabolism: 10, 9
- Thiamine metabolism: 10, 5
- Glutamate metabolism: 9, 12
- Cysteine Metabolism: 9, 16
- Fatty acid biosynthesis: 9, 5
- Glutathione metabolism: 9, 16
- Anaplerotic Reactions: 8, 8
- Fructose and mannose metabolism: 8, 11
- Nucleotides: 8, 10
- Cholesterol metabolism: 8, 8
- Starch and sucrose metabolism: 7, 17
- Glycine, serine and threonine metabolism: 7, 6
- Glycerolipid metabolism: 7, 10
- Nitrogen metabolism: 7, 5
- Alanine and Aspartate Metabolism: 7, 7
- Oxidative Phosphorylation: 7, 32
- Glycerophospholipid metabolism: 7, 8
- Galactose metabolism: 7, 3
- Sterol Biosynthesis: 7, 5
- Riboflavin metabolism: 6, 9
- Quinone Biosynthesis: 6, 11
- Methylglyoxal Metabolism: 6, 8
- Urea cycle/amino group metabolism: 6, 5
- Inositol phosphate metabolism: 6, 6
- Transport, Golgi Apparatus: 6, 2
- Pentose and glucuronate interconversions: 5, 2
- Amino sugar and nucleotide sugar metabolism: 5, 9
- Tyrosine metabolism: 5, 1
- NAD Biosynthesis: 5, 7
- Biosynthesis of unsaturated fatty acids: 5, 5
- Lipoic acid metabolism: 5, 3
- Butanoate metabolism: 4, 3
- Lysine biosynthesis: 4, 4
- Heme Biosynthesis: 4, 2
- Cell Envelope Biosynthesis: 4, 7
- Porphyrin and chlorophyll metabolism: 4, 7
- NAD Metabolism: 4, 5
- Transport, mitochondria: 4, 4
- Chloroalkane and chloroalkene degradation: 4, 1
- Folate biosynthesis: 3, 1
- Cysteine and methionine metabolism: 3, 4
- Ubiquinone and other terpenoid-quinone biosynthesis: 3, 5
- Fatty acid elongation: 3, 3
- Purine metabolism: 3, 3
- Steroid biosynthesis: 3, 3
- ROS Detoxification: 3, 3
- TCA cycle: 3, 3
- Terpenoid backbone biosynthesis: 3, 3
- Glycoprotein Metabolism: 3, 7
- Glycosylphosphatidylinositol (GPI)-anchor biosynthesis: 3, 8
- Nicotinate and nicotinamide metabolism: 3, 7
- Fatty acid biosynthesis, mitochondria: 3, 2
- Transport of unknown mechanism: 3, 0
- Ascorbate and aldarate metabolism: 3, 3
- Nucleotides and nucleic acids: 3, 0
- Biotin metabolism: 2, 1
- Membrane Lipid Metabolism: 2, 3
- Other Amino Acid Metabolism: 2, 2
- Nucleotide Metabolism: 2, 3
- Arabinose Metabolism: 2, 2
- Pyrimidine metabolism: 2, 2
- NAD/NADH phosphorylation and dephosphorylation: 2, 3
- Aminoacyl-tRNA biosynthesis: 2, 2
- Vitamin B6 metabolism: 2, 2
- Carbon fixation pathways in prokaryotes: 2, 2
- Alternate Carbon: 2, 1
- Phenylalanine metabolism: 2, 1
- Glyoxylate and dicarboxylate metabolism: 2, 1
- Aromatic Compounds Degradation, Toluene Pathway: 2, 6
- Lysine degradation: 2, 2
- Various types of N-glycan biosynthesis: 2, 3
- Taurine and hypotaurine metabolism: 2, 0
- Amino acids and related molecules: 2, 0
- beta-Alanine metabolism: 2, 0
- Transport, Golgi: 2, 0
- Lysine metabolism: 1, 3
- Ubiquinone Biosynthesis: 1, 0
- inositol diphosphates biosynthesis: 1, 1
- Fatty acid synthesis: 1, 1
- Carnitine shuttle: 1, 2
- ophiobolin F biosynthesis: 1, 2
- dehydro-D-arabinono-1,4-lactone biosynthesis: 1, 1
- Methane metabolism: 1, 1
- Cofactor and Prosthetic Group Metabolism: 1, 3
- C5-Branched dibasic acid metabolism: 1, 2
- Asparagine metabolism: 1, 4
- EICOSANOID METABOLISM: 1, 1
- Arachidonic acid metabolism: 1, 1
- Aminosugars metabolism: 1, 1
- Aromatic Compounds Degradation, Phenylacetyl CoA Catabolom: 1, 1
- Pyridoxine Metabolism: 1, 1
- itaconate biosynthesis II: 1, 0
- Xylose Metabolism: 1, 1
- Carbon fixation in photosynthetic organisms: 1, 1
- Citrate cycle (TCA cycle): 1, 1
- --: 1, 0
- SOB reactions: 1, 1
- Biomass and maintenance functions: 1, 0
- Aromatic Compound degradation: 1, 6
- Mannitol Metabolism: 1, 2
- Benzoate degradation: 1, 1
- Metabolism of other amino acids: Glutathione metabolism: 1, 1
- Cofactor biosynthesis: Regeneration: 1, 3
- Atrazine degradation: 1, 2
- pyridoxal 5'-phosphate biosynthesis II: 1, 2
- Aminobenzoate degradation: 1, 1
- Styrene degradation: 1, 1
- 2-O-alpha-mannosyl-D-glycerate degradation: 1, 1
- N6-L-threonylcarbamoyladenosine37-modified tRNA biosynthesis: 1, 1
- Amino acid metabolism: Cysteine and Methionine metabolism: 1, 1
- 8-oxo-(d)GTP detoxification I: 1, 1
- Aminosugar metabolism: 1, 1
- Urea cycle and metabolism of amino groups: 1, 1
- Valine, leucine and isoleucine degradation: 1, 1
- Bile acid synthesis: 1, 1
- Limonene and pinene degradation: 1, 1
- Insect hormone biosynthesis: 1, 1
- Glyoxylate Metabolism: 1, 1
- UREA CYCLE: 1, 0
- Propanoate metabolism: 1, 0
- Methionine and cysteine metabolism: 1, 0
- Inorganic Ion Transport and Metabolism: 1, 0
- 2PG transport: 1, 0
- 3PG transport: 1, 0
- Bisphenol degradation: 1, 0
- L-glutamate degradation V (via hydroxyglutarate): 1, 0
- Inositol Metabolism: 1, 0
- Valine, leucine and isoleucine biosynthesis: 1, 0
- Amino acid metabolism: Valine, Leucine and Isoleucine biosynthesis: 1, 0
- Fatty acid activation: 1, 0

Biomass reaction biomass pseudoreaction: 55.3 ATP + 55.3 H2O + lipid + protein + carbohydrate + RNA + DNA + cofactor + ion => 55.3 ADP + biomass + 55.3 H+ + 55.3 phosphate